beta-Alanine metabolism - Bacillus sp. BH072
KEGG pathway bacb00410
Organism: Bacillus sp. BH072 (Prokaryotes > Bacteria > Bacilli > Bacillus)
Genes are placed on KEGG's reference pathway by orthology. The organism may not use every step.
Class: Metabolism > Metabolism of other amino acids

## Reactions
3-Oxopropanoate => Acetyl-CoA. 3-Oxopropanoate + CoA + NAD+ <=> Acetyl-CoA + CO2 + NADH + H+ (R00705, EC 1.2.1.18, 1.2.1.27). Catalysed by malonate-semialdehyde dehydrogenase (acetylating) / methylmalonate-semialdehyde dehydrogenase: OY17_02065.
3-Oxopropanoate => Acetyl-CoA. 3-Oxopropanoate + CoA + NADP+ <=> Acetyl-CoA + CO2 + NADPH + H+ (R00706, EC 1.2.1.18). Catalysed by malonate-semialdehyde dehydrogenase (acetylating) / methylmalonate-semialdehyde dehydrogenase: OY17_02065.
beta-Alanine <=> 3-Oxopropanoate. beta-Alanine + 2-Oxoglutarate <=> 3-Oxopropanoate + L-Glutamate (R00908, EC 2.6.1.19). Catalysed by 4-aminobutyrate aminotransferase / (S)-3-amino-2-methylpropionate transaminase / 5-aminovalerate transaminase: OY17_04725.
beta-Alanine => Pantothenate. ATP + (R)-Pantoate + beta-Alanine <=> AMP + Diphosphate + Pantothenate (R02473, EC 6.3.2.1). Catalysed by pantoate--beta-alanine ligase: OY17_13560.
L-Aspartate => beta-Alanine. L-Aspartate <=> beta-Alanine + CO2 (R00489, EC 4.1.1.11). Catalysed by aspartate 1-decarboxylase: OY17_13555.
3-Ureidopropionate <=> beta-Alanine. 3-Ureidopropionate + H2O <=> beta-Alanine + CO2 + Ammonia (R00905, EC 3.5.1.6). Catalysed by beta-ureidopropionase / N-carbamoyl-L-amino-acid hydrolase: OY17_05395.
3-Aminopropanal => beta-Alanine. 3-Aminopropanal + NAD+ + H2O <=> beta-Alanine + NADH + H+ (R00904, EC 1.2.1.3). Catalysed by aldehyde dehydrogenase (NAD+): OY17_02120, OY17_12660, OY17_16620.
4-Aminobutyraldehyde => 4-Aminobutanoate. 4-Aminobutyraldehyde + NAD+ + H2O <=> 4-Aminobutanoate + NADH + H+ (R02549, EC 1.2.1.3). Catalysed by aldehyde dehydrogenase (NAD+): OY17_02120, OY17_12660, OY17_16620.
